One subsystem of fwgem Ectocarpus sp6 SP, a genome-scale metabolic model of Ectocarpus: 7 reactions and 11 genes.

reaction | equation | compartment | EC | gene rule | PMID
3,4-Dihydroxy-2-butanone 4-phosphate synthase | D-ribulose 5-phosphate -> H+ + formate + 1-deoxy-L-glycero-tetrulose 4-phosphate | cytosol | - | (Ecto_sp6_S_contig23_7135_1) or (Ecto_sp6_S_contig6_14763_1) or (Ecto_sp6_S_contig3_9121_1) or (Ecto_sp6_S_contig35_10420_1) or (Ecto_sp6_S_contig51_13575_1) | -
6,7-Dimethyl-8-(1-D-ribityl)lumazine:6,7-dimethyl-8-(1-D-ribityl) | 5-amino-6-(D-ribitylamino)uracil + 1-deoxy-L-glycero-tetrulose 4-phosphate -> H+ + 6,7-dimethyl-8-(1-D-ribityl)lumazine + phosphate + 2 H2O | cytosol | - | Ecto_sp6_S_contig97_18692_1 | -
6,7-Dimethyl-8-(1-D-ribityl)lumazine:6,7-dimethyl-8-(1-D-ribityl) | 2 6,7-dimethyl-8-(1-D-ribityl)lumazine + H+ -> 5-amino-6-(D-ribitylamino)uracil + riboflavin | cytosol | - | (Ecto_sp6_S_contig21_6556_1) or (Ecto_sp6_S_contig97_18692_1) | -
ATP:FMN adenylyltransferase | FMN + ATP + H+ <-> diphosphate + FAD | cytosol | - | (Ecto_sp6_S_contig149_3932_1) or (Ecto_sp6_S_contig4_11503_1) or (Ecto_sp6_S_contig127_2523_1) | -
2,5-diamino-6-ribosylamino-4(3H)-pyrimidinone 5'-phosphate reductase | 2,5-diamino-6-(5-phospho-D-ribosylamino)pyrimidin-4(3H)-one + NADH + H+ -> 2,5-diamino-6-(5-phospho-D-ribitylamino)pyrimidin-4(3H)-one + NAD+ | cytosol | - | Ecto_sp6_S_contig6_14763_1 | -
2,5-diamino-6-(5-phosphoribitylamino)pyrimidin-4(3H)-one deaminase | H+ + 2,5-diamino-6-(5-phospho-D-ribitylamino)pyrimidin-4(3H)-one + H2O -> 5-amino-6-(5-phospho-D-ribitylamino)uracil + ammonium | cytosol | - | (Ecto_sp6_S_contig51_13575_1) or (Ecto_sp6_S_contig6_14763_1) | -
pyrimidine phosphatase | 5-amino-6-(5-phospho-D-ribitylamino)uracil + H2O -> 5-amino-6-(D-ribitylamino)uracil + phosphate | cytosol | - | Ecto_sp6_S_contig14_3587_1 | -

Subsystem: flavin biosynthesis II (archaea)